Pyrimidine synthesis in Faecalibacterium prausnitzii M21/2
Subsystem of Faecalibacterium prausnitzii M21/2 (Venkateshwaran-32/microbiome_butyrate_production_research-), a genome-scale metabolic model of Faecalibacterium prausnitzii M21/2. It holds 14 reactions and 20 genes.

- 2 ATP + L-glutamine + Water + Bicarbonate → 2 ADP + Carbamoyl phosphate + L-glutamate(1-) + 2 proton + hydrogenphosphate in the cytoplasm. Carbamoyl-Phosphate Synthase (Glutamine-Hydrolysing) (EC 6.3.5.5), encoded by 411485.10.peg.146 or 411485.10.peg.147.
- L-aspartate(1-) + Carbamoyl phosphate → N-Carbamoyl-L-aspartate + proton + hydrogenphosphate in the cytoplasm. aspartate carbamoyltransferase (EC 2.1.3.2), encoded by 411485.10.peg.2138 or 411485.10.peg.272.
- (S)-dihydroorotate + Water ⇌ N-Carbamoyl-L-aspartate + proton in the cytoplasm. Dihydroorotase (EC 3.5.2.3), encoded by 411485.10.peg.152.
- ATP + L-glutamine + Water + UTP → ADP + CTP + L-glutamate(1-) + 2 proton + hydrogenphosphate in the cytoplasm. CTP Synthase (Glutamine) (EC 6.3.4.2), encoded by 411485.10.peg.2232.
- (S)-dihydroorotate + Ubiquinone-8 → Orotate + Ubiquinol-8 in the cytoplasm. dihydoorotic acid dehydrogenase (quinone8) (EC 1.3.5.2), encoded by 411485.10.peg.149 or 411485.10.peg.150 or 411485.10.peg.1560.
- Orotate + 5-Phospho-alpha-D-ribose 1-diphosphate → Orotidine 5-phosphate + Diphosphate in the cytoplasm. Orotidine-5-phosphate pyrophosphate phosphoribosyltransferase (EC 2.4.2.10), encoded by 411485.10.peg.148.
- proton + Orotidine 5-phosphate → carbon dioxide + UMP in the cytoplasm. Orotidine-5-Phosphate Decarboxylase (EC 4.1.1.23), encoded by 411485.10.peg.151.
- (S)-dihydroorotate + Menaquinone 8 → Menaquinol 8 + Orotate in the cytoplasm. dihydroorotic acid (menaquinone-8) (EC 1.3.5.2), encoded by 411485.10.peg.149 or 411485.10.peg.150 or 411485.10.peg.1560.
- GTP + Thymidine → dTMP + GDP + proton in the cytoplasm. thymidine kinase GTPThymidine (EC 2.7.1.21), no gene assigned.
- ATP + Uridine → ADP + proton + UMP in the cytoplasm. Uridine Kinase (ATP:Uridine) (EC 2.7.1.213, 2.7.1.48), encoded by g.1374.peg.1753 or g.1374.peg.2676.
- GTP + Uridine → GDP + proton + UMP in the cytoplasm. uridine kinase (GTP:Uridine) (EC 2.7.1.48), encoded by g.1374.peg.1753 or g.1374.peg.2676.
- ITP(3-) + Uridine → proton + IDP(3-) + UMP in the cytoplasm. Urik3 (EC 2.7.1.48), encoded by g.1374.peg.2676 or g.1374.peg.1753.
- dTTP + Uridine → dTDP + proton + UMP in the cytoplasm. uridine kinase (dTTP:Uridine) (EC 2.7.1.48), no gene assigned.
- alpha-D-Ribose 5-phosphate + uracil ⇌ Water + Pseudouridine 5-phosphate in the cytoplasm. yUMP synthetase (EC 4.2.1.70), encoded by (g.1374.peg.2376 and g.1374.peg.2388) or (unknown gene and g.1374.peg.2571 and unknown gene and g.1374.peg.1115 and g.1374.peg.1571 and (g.1374.peg.2442 or g.1374.peg.2586)).

Genes: 411485.10.peg.2138, 411485.10.peg.272, 411485.10.peg.146, 411485.10.peg.147, 411485.10.peg.2232, 411485.10.peg.149, 411485.10.peg.150, 411485.10.peg.1560, 411485.10.peg.152, 411485.10.peg.151, 411485.10.peg.148, g.1374.peg.1753, g.1374.peg.2676, g.1374.peg.2376, g.1374.peg.2388, g.1374.peg.2571, g.1374.peg.1115, g.1374.peg.1571, g.1374.peg.2442, g.1374.peg.2586